Terpenoid backbone biosynthesis in an organism or community that the file does not name
Subsystem of W292_S349.asm1 (Gibbons-Lab/2023_cdiff_venturelli), a genome-scale metabolic model of an organism or community that the file does not name. It holds 4 reactions and 3 genes.
The model file names no subsystems; reactions are grouped by the subsystem or pathway that their identifiers have in BiGG, VMH, KEGG or MetaCyc, so a group may be only a fragment of its pathway.

- Hydroxymethylglutaryl CoA => Acetoacetate + Acetyl-CoA in the cytosol. Hydroxymethylglutaryl-CoA lyase (EC 4.1.3.4), encoded by W292_S349_k141_8_75.
- 2-C-methyl-D-erythritol 2,4-cyclodiphosphate + Reduced ferredoxin + H+ <=> Oxidized ferredoxin + 1-hydroxy-2-methyl-2-(E)-butenyl 4-diphosphate + H2O in the cytosol. MECDPDH4E, encoded by W292_S349_k141_99_51.
- 1-hydroxy-2-methyl-2-(E)-butenyl 4-diphosphate + H+ + NADPH => Dimethylallyl diphosphate + H2O + NADP+ in the cytosol. 1-hydroxy-2-methyl-2-(E)-butenyl 4-diphosphate reductase (dmpp) (EC 1.17.1.2), encoded by W292_S349_k141_60_161.
- 1-hydroxy-2-methyl-2-(E)-butenyl 4-diphosphate + H+ + NADPH => H2O + Isopentenyl diphosphate + NADP+ in the cytosol. 1-hydroxy-2-methyl-2-(E)-butenyl 4-diphosphate reductase (ipdp) (EC 1.17.1.2), encoded by W292_S349_k141_60_161.

Genes: W292_S349_k141_60_161, W292_S349_k141_8_75, W292_S349_k141_99_51